ecYeast9-integrated (HanhanXioyoge/ECOMAP): Reactions with no subsystem (part 4 of 25)
Organism: Saccharomyces cerevisiae S288C
4923 reactions and 883 genes.

- D-glucose 6-phosphate → D-fructose 6-phosphate in the cytoplasm. glucose-6-phosphate isomerase (EC 5.3.1.9), encoded by PGI1 [YBR196C].
- D-fructose 6-phosphate → D-tagatofuranose 6-phosphate in the cytoplasm. D-tagatose 6-phosphate 4-epimerase (reversible), no gene assigned.
- D-tagatofuranose 6-phosphate → D-fructose 6-phosphate in the cytoplasm. D-tagatose 6-phosphate 4-epimerase, no gene assigned.
- D-glucose 6-phosphate → 1D-myo-inositol 1-phosphate in the cytoplasm. myo-inositol-1-phosphate synthase (EC 5.5.1.4), encoded by INO1 [YJL153C].
- 1D-myo-inositol 1-phosphate + H2O → myo-inositol + phosphate in the cytoplasm. myo-inositol 1-phosphatase (EC 3.1.3.25), encoded by INM2 [YDR287W].
- 1D-myo-inositol 1-phosphate + H2O → myo-inositol + phosphate in the cytoplasm. myo-inositol 1-phosphatase (EC 3.1.3.25), encoded by INM1 [YHR046C].
- D-glucose 6-phosphate → D-glucose 1-phosphate in the cytoplasm. phosphoglucomutase (EC 5.4.2.2), encoded by PGM2 [YMR105C].
- D-glucose 1-phosphate → D-glucose 6-phosphate in the cytoplasm. phosphoglucomutase (reversible) (EC 5.4.2.2), encoded by PGM2 [YMR105C].
- D-glucose 6-phosphate → D-glucose 1-phosphate in the cytoplasm. phosphoglucomutase (EC 5.4.2.2), encoded by PGM1 [YKL127W].
- D-glucose 1-phosphate → D-glucose 6-phosphate in the cytoplasm. phosphoglucomutase (reversible) (EC 5.4.2.2), encoded by PGM1 [YKL127W].
- D-glucose 1-phosphate + UDP-D-galactose → alpha-D-galactose 1-phosphate + UDP-D-glucose in the cytoplasm. UDPglucose--hexose-1-phosphate uridylyltransferase (reversible) (EC 2.7.7.12), encoded by GAL7 [YBR018C].
- alpha-D-galactose 1-phosphate + UDP-D-glucose → D-glucose 1-phosphate + UDP-D-galactose in the cytoplasm. UDPglucose--hexose-1-phosphate uridylyltransferase (EC 2.7.7.12), encoded by GAL7 [YBR018C].
- D-glucose 1-phosphate + H+ + UTP → diphosphate + UDP-D-glucose in the cytoplasm. UTP-glucose-1-phosphate uridylyltransferase (EC 2.7.7.9), encoded by YHL012W.
- UDP-D-glucose → glycogen + H+ + UDP in the cytoplasm. glycogen (starch) synthase (EC 2.4.1.11, 2.4.1.186), encoded by GSY1 [YFR015C] and GLG1 [YKR058W].
- glycogen + phosphate → D-glucose 1-phosphate in the cytoplasm. glycogen phosphorylase (EC 2.4.1.1), encoded by GPH1 [YPR160W].
- D-glucose 1-phosphate + H+ + UTP → diphosphate + UDP-D-glucose in the cytoplasm. UTP-glucose-1-phosphate uridylyltransferase (EC 2.7.7.9), encoded by UGP1 [YKL035W].
- UDP-D-glucose → glycogen + H+ + UDP in the cytoplasm. glycogen (starch) synthase (EC 2.4.1.11, 2.4.1.186), encoded by GLG2 [YJL137C] and GSY2 [YLR258W].
- UDP-D-glucose → glycogen + H+ + UDP in the cytoplasm. glycogen (starch) synthase (EC 2.4.1.11, 2.4.1.186), encoded by GLG1 [YKR058W] and GSY2 [YLR258W].
- ergosterol + UDP-D-glucose → ergosterol 3-beta-D-glucoside + H+ + UDP in the cytoplasm. UDP-glucose:ergosterol glucosyltransferase (EC 2.4.1.173), encoded by ATG26 [YLR189C].
- UDP-D-glucose → UDP-D-galactose in the cytoplasm. UDPglucose 4-epimerase (EC 5.1.3.2, 5.1.3.3), encoded by GAL10 [YBR019C].
- diphosphate + UDP-D-glucose → D-glucose 1-phosphate + H+ + UTP in the cytoplasm. UTP-glucose-1-phosphate uridylyltransferase (reversible) (EC 2.7.7.9), encoded by YHL012W.
- (R)-mevalonate + UTP → (R)-5-phosphomevalonic acid + H+ + UDP in the cytoplasm. mevalonate kinase (UTP) (EC 2.7.1.36), encoded by ERG12 [YMR208W].
- H2O + UTP → H+ + phosphate + UDP in the cytoplasm. nucleoside triphosphatase (EC 3.6.1.5), encoded by YND1 [YER005W].
- diphosphate + UDP-D-glucose → D-glucose 1-phosphate + H+ + UTP in the cytoplasm. UTP-glucose-1-phosphate uridylyltransferase (reversible) (EC 2.7.7.9), encoded by UGP1 [YKL035W].
- ATP + D-glucose → ADP + D-glucose 6-phosphate + H+ in the cytoplasm. hexokinase (D-glucose:ATP) (EC 2.7.1.1, 2.7.1.2), encoded by HXK1 [YFR053C].
- ATP + D-glucose → ADP + D-glucose 6-phosphate + H+ in the cytoplasm. hexokinase (D-glucose:ATP) (EC 2.7.1.1, 2.7.1.2), encoded by HXK2 [YGL253W].
- ATP + D-glucose → ADP + D-glucose 6-phosphate + H+ in the cytoplasm. hexokinase (D-glucose:ATP) (EC 2.7.1.1, 2.7.1.2), encoded by EMI2 [YDR516C].
- D-fructose + D-glucose → H2O + sucrose in the cytoplasm. sucrose glucohydrolase (reversible) (EC 3.2.1.10), encoded by IMA2 [YOL157C].
- H2O + sucrose → D-fructose + D-glucose in the cytoplasm. sucrose glucohydrolase (EC 3.2.1.10), encoded by IMA2 [YOL157C].
- ATP + D-fructose → ADP + D-fructose 6-phosphate + H+ in the cytoplasm. hexokinase (D-fructose:ATP) (EC 2.7.1.1), encoded by NGK1 [YLR446W].
- ATP + D-fructose → ADP + D-fructose 6-phosphate + H+ in the cytoplasm. hexokinase (D-fructose:ATP) (EC 2.7.1.1), encoded by HXK1 [YFR053C].
- ATP + D-fructose → ADP + D-fructose 6-phosphate + H+ in the cytoplasm. hexokinase (D-fructose:ATP) (EC 2.7.1.1), encoded by HXK2 [YGL253W].
- D-fructose + H+ + NADH → NAD + Mannitol in the cytoplasm. D-Mannitol:NAD+ 2-oxidoreductase (reversible) (EC 1.1.1.-), encoded by DSF1 [YEL070W].
- NAD + Mannitol → D-fructose + H+ + NADH in the cytoplasm. D-Mannitol:NAD+ 2-oxidoreductase (EC 1.1.1.-), encoded by DSF1 [YEL070W].
- D-fructose + H+ + NADH → NAD + Mannitol in the cytoplasm. D-Mannitol:NAD+ 2-oxidoreductase (reversible) (EC 1.1.1.-), encoded by MAN2 [YNR073C].
- NAD + Mannitol → D-fructose + H+ + NADH in the cytoplasm. D-Mannitol:NAD+ 2-oxidoreductase (EC 1.1.1.-), encoded by MAN2 [YNR073C].
- ATP + D-fructose → ADP + H+ + beta-D-Fructose 6-phosphate in the cytoplasm. ATP:D-fructose 6-phosphotransferase (EC 2.7.1.1), encoded by NGK1 [YLR446W].
- ATP + beta-D-Fructose 6-phosphate → ADP + beta-D-fructose 2,6-bisphosphate + H+ in the cytoplasm. ATP:D-fructose-6-phosphate 2-phosphotransferase (EC 2.7.1.105, 3.1.3.46), encoded by YLR345W.
- D-glucose + alpha-D-Glucose → H2O + Isomaltose in the cytoplasm. Isomaltose 6-alpha-D-glucanohydrolase (reversible) (EC 3.2.1.10), encoded by IMA2 [YOL157C].
- H2O + Isomaltose → D-glucose + alpha-D-Glucose in the cytoplasm. Isomaltose 6-alpha-D-glucanohydrolase (EC 3.2.1.10), encoded by IMA2 [YOL157C].
- 2 D-glucose → 2 H2O + Dextrin in the cytoplasm. Dextrin 6-alpha-D-glucanohydrolase (reversible) (EC 3.2.1.10), encoded by IMA2 [YOL157C].
- 2 H2O + Dextrin → 2 D-glucose in the cytoplasm. Dextrin 6-alpha-D-glucanohydrolase (EC 3.2.1.10), encoded by IMA2 [YOL157C].
- D-glucose + methanol → H2O + methyl alpha-D-glucopyranoside in the cytoplasm. beta-glucosidase (methyl-alpha-D-glucoside) (reversible) (EC 3.2.1.21), no gene assigned.
- H2O + methyl alpha-D-glucopyranoside → D-glucose + methanol in the cytoplasm. beta-glucosidase (methyl-alpha-D-glucoside) (EC 3.2.1.21), no gene assigned.
- ATP + alpha-D-Glucose → ADP + H+ + alpha-D-Glucose 6-phosphate in the cytoplasm. ATP:alpha-D-glucose 6-phosphotransferase (EC 2.7.1.1), encoded by NGK1 [YLR446W].
- alpha-D-Glucose 6-phosphate → beta-D-Glucose 6-phosphate in the cytoplasm. alpha-D-Glucose 6-phosphate ketol-isomerase (EC 5.1.3.15), encoded by YMR099C.
- beta-D-Glucose 6-phosphate → alpha-D-Glucose 6-phosphate in the cytoplasm. alpha-D-Glucose 6-phosphate ketol-isomerase (reversible) (EC 5.1.3.15), encoded by YMR099C.
- 2 alpha-D-Glucose → H2O + Starch in the cytoplasm. Oligo-1,6-glucosidase IMA2 (EC 3.2.1.10) (Alpha-glucosidase) (Isomaltase 2) (reversible), encoded by IMA2 [YOL157C].
- H2O + Starch → 2 alpha-D-Glucose in the cytoplasm. Oligo-1,6-glucosidase IMA2 (EC 3.2.1.10) (Alpha-glucosidase) (Isomaltase 2), encoded by IMA2 [YOL157C].
- alpha-D-Glucose → beta-D-Glucose in the cytoplasm. D-glucose 1-epimerase (EC 5.1.3.3), encoded by GAL10 [YBR019C].
- ATP + beta-D-Glucose → ADP + H+ + beta-D-Glucose 6-phosphate in the cytoplasm. ATP:beta-D-glucose 6-phosphotransferase (EC 2.7.1.1), encoded by NGK1 [YLR446W].
- beta-D-Glucose → alpha-D-Glucose in the cytoplasm. D-glucose 1-epimerase (reversible) (EC 5.1.3.3), encoded by GAL10 [YBR019C].
- sucrose + stachyose → 2 raffinose in the cytoplasm. stachyose synthase (EC 2.4.1.-), no gene assigned.
- acetyl-CoA + L-serine → CoA + O-acetyl-L-serine in the cytoplasm. serine O-acetyltransferase, encoded by ARD1 [YHR013C] and NAT1 [YDL040C] and NAT5 [YOR253W].
- acetyl-CoA + spermine → CoA + H+ + N(1)-acetylspermine in the cytoplasm. diamine transaminase, encoded by PAA1 [YDR071C].
- H2O + N(1)-acetylspermine + oxygen → 3-aminopropanal + hydrogen peroxide + N(1)-acetylspermidine in the cytoplasm. poylamine oxidase (EC 1.5.3.17), encoded by FMS1 [YMR020W].
- 3-aminopropanal + H2O + NAD → beta-alanine + 2 H+ + NADH in the cytoplasm. aldehyde dehydrogenase (3-aminopropanal, NAD) (EC 1.2.1.3), encoded by ALD2 [YMR170C].
- 3-aminopropanal + H2O + NAD → beta-alanine + 2 H+ + NADH in the cytoplasm. aldehyde dehydrogenase (3-aminopropanal, NAD) (EC 1.2.1.3), encoded by ALD3 [YMR169C].
- H2O + N(1)-acetylspermidine + oxygen → 3-aminopropanal + hydrogen peroxide + N-acetylputrescine in the cytoplasm. polyamine oxidase (EC 1.5.3.17), encoded by FMS1 [YMR020W].
- acetyl-CoA + spermidine → CoA + H+ + N(1)-acetylspermidine in the cytoplasm. spermidine acetyltransferase, no gene assigned.
- acetyl-CoA + 24 H+ + 8 malonyl-CoA + 16 NADPH → 8 CO2 + 8 CoA + 8 H2O + 16 NADP(+) + stearoyl-CoA in the cytoplasm. fatty-acyl-CoA synthase (n-C18:0CoA) (EC 2.3.1.86), encoded by FAS1 [YKL182W] and FAS2 [YPL231W].
- acetyl-CoA + [protein]-L-lysine → CoA + H+ + [protein]-N(6)-acetyl-L-lysine in the cytoplasm. D-amino-acid N-acetyltransferase HPA3 (DNT) (EC 2.3.1.36) (EC 2.3.1.48) (Histone and other protein acetyltransferase 3), encoded by HPA3 [YEL066W].
- CoA + H+ + [protein]-N(6)-acetyl-L-lysine → acetyl-CoA + [protein]-L-lysine in the cytoplasm. D-amino-acid N-acetyltransferase HPA3 (DNT) (EC 2.3.1.36) (EC 2.3.1.48) (Histone and other protein acetyltransferase 3) (reversible), encoded by HPA3 [YEL066W].
- acetyl-CoA + methionol → CoA + methionyl acetate in the cytoplasm. alcohol acetyltransferase (methionol) (EC 2.3.1.84), encoded by ATF2 [YGR177C].
- acetyl-CoA + methionol → CoA + methionyl acetate in the cytoplasm. alcohol acetyltransferase (methionol) (EC 2.3.1.84), encoded by ATF1 [YOR377W].
- acetyl-CoA + methionol → CoA + methionyl acetate in the cytoplasm. alcohol acetyltransferase (methionol) (EC 2.3.1.84), encoded by EAT1 [YGR015C].
- acetyl-CoA + D-phenylalanine → CoA + N-acetyl-D-phenylalanine in the cytoplasm. D-phenylalanine N-acetyltransferase (EC 2.3.1.36), encoded by HPA3 [YEL066W].
- acetyl-CoA + D-phenylalanine → CoA + N-acetyl-D-phenylalanine in the cytoplasm. D-phenylalanine N-acetyltransferase (EC 2.3.1.36), encoded by HPA2 [YPR193C].
- ADP + D-ribulose 5-phosphate + H+ → ATP + D-ribulose in the cytoplasm. D-ribulokinase (reversible) (EC 2.7.1.47), encoded by YDR109C.
- ATP + D-ribulose → ADP + D-ribulose 5-phosphate + H+ in the cytoplasm. D-ribulokinase (EC 2.7.1.47), encoded by YDR109C.
- glyceraldehyde 3-phosphate + L-glutamine + aldehydo-D-ribose 5-phosphate → H+ + 3 H2O + L-glutamate + phosphate + pyridoxal 5'-phosphate in the cytoplasm. D-ribose 5-phosphate,D-glyceraldehyde 3-phosphate pyridoxal 5-phosphate-lyase (glutamine-hydrolyzing) (EC 4.3.3.6, 3.5.1.2), encoded by SNO2 [YNL334C].
- ATP + H2O + L-aspartate + L-glutamine → AMP + diphosphate + H+ + L-asparagine + L-glutamate in the cytoplasm. asparagine synthase (glutamine-hydrolysing) (EC 6.3.5.4), encoded by ASN2 [YGR124W].
- ATP + L-asparagine + tRNA(Asn) → AMP + Asn-tRNA(Asn) + diphosphate in the cytoplasm. Asparaginyl-tRNA synthetase (EC 6.1.1.22), encoded by DED81 [YHR019C].
- H2O + L-asparagine → ammonium + L-aspartate in the cytoplasm. L-asparaginase (EC 3.5.1.1), encoded by ASP1 [YDR321W].
- ATP + L-aspartate + L-citrulline → (N(omega)-L-arginino)succinic acid + AMP + diphosphate + H+ in the cytoplasm. argininosuccinate synthase (EC 6.3.4.5), encoded by ARG1 [YOL058W].
- (N(omega)-L-arginino)succinic acid + AMP + diphosphate + H+ → ATP + L-aspartate + L-citrulline in the cytoplasm. argininosuccinate synthase (reversible) (EC 6.3.4.5), encoded by ARG1 [YOL058W].
- ATP + H2O + L-aspartate + L-glutamine → AMP + diphosphate + H+ + L-asparagine + L-glutamate in the cytoplasm. asparagine synthase (glutamine-hydrolysing) (EC 6.3.5.4), encoded by ASN1 [YPR145W].
- carbamoyl phosphate + L-aspartate → H+ + N-carbamoyl-L-aspartate + phosphate in the cytoplasm. aspartate carbamoyltransferase (EC 2.1.3.2, 6.3.5.5), encoded by URA2 [YJL130C].
- H+ + N-carbamoyl-L-aspartate → (S)-dihydroorotate + H2O in the cytoplasm. dihydroorotase (reversible) (EC 3.5.2.3), encoded by URA4 [YLR420W].
- (S)-dihydroorotate + H2O → H+ + N-carbamoyl-L-aspartate in the cytoplasm. dihydroorotase (EC 3.5.2.3), encoded by URA4 [YLR420W].
- ATP + L-aspartate → 4-phospho-L-aspartate + ADP in the cytoplasm. aspartate kinase (EC 2.7.2.4), encoded by HOM3 [YER052C].
- 4-phospho-L-aspartate + H+ + NADPH → L-aspartate 4-semialdehyde + NADP(+) + phosphate in the cytoplasm. aspartate-semialdehyde dehydrogenase (EC 1.2.1.11), encoded by HOM2 [YDR158W].
- H+ + L-aspartate 4-semialdehyde + NADH → L-homoserine + NAD in the cytoplasm. homoserine dehydrogenase (NADH) (EC 1.1.1.3), encoded by HOM6 [YJR139C].
- ATP + L-homoserine → ADP + H+ + O-phospho-L-homoserine in the cytoplasm. homoserine kinase (EC 2.7.1.39), encoded by THR1 [YHR025W].
- H2O + O-phospho-L-homoserine → L-threonine + phosphate in the cytoplasm. threonine synthase (EC 4.2.3.1), encoded by THR4 [YCR053W].
- L-threonine → 2-oxobutanoate + ammonium in the cytoplasm. L-threonine deaminase (EC 4.3.1.17, 4.3.1.19), encoded by CHA1 [YCL064C].
- L-threonine → acetaldehyde + L-glycine in the cytoplasm. threonine aldolase (EC 4.1.2.48), encoded by GLY1 [YEL046C].
- ATP + L-threonine + tRNA(Thr) → AMP + diphosphate + Thr-tRNA(Thr) in the cytoplasm. threonyl-tRNA synthetase (EC 6.1.1.3), encoded by THS1 [YIL078W].
- ATP + bicarbonate + L-threonine → diphosphate + H2O + L-Threonylcarbamoyladenylate in the cytoplasm. ATP:L-threonyl,bicarbonate adenylyltransferase (EC 2.7.7.87), encoded by SUA5 [YGL169W].
- H+ + L-aspartate 4-semialdehyde + NADPH → L-homoserine + NADP(+) in the cytoplasm. homoserine dehydrogenase (NADP) (EC 1.1.1.3), encoded by HOM6 [YJR139C].
- ATP + L-aspartate + tRNA(Asp) → AMP + Asp-tRNA(Asp) + diphosphate in the cytoplasm. Aspartyl-tRNA synthetase (EC 6.1.1.12), encoded by DPS1 [YLL018C].
- 2 ATP + bicarbonate + H2O + L-glutamine → 2 ADP + carbamoyl phosphate + 2 H+ + L-glutamate + phosphate in the cytoplasm. carbamoyl-phosphate synthase (glutamine-hydrolysing) (EC 2.1.3.2, 6.3.5.5), encoded by URA2 [YJL130C].
- carbamoyl phosphate + ornithine → H+ + L-citrulline + phosphate in the cytoplasm. ornithine carbamoyltransferase (EC 2.1.3.3), encoded by ARG3 [YJL088W].
- 2 ATP + bicarbonate + H2O + L-glutamine → 2 ADP + carbamoyl phosphate + 2 H+ + L-glutamate + phosphate in the cytoplasm. carbamoyl-phosphate synthase (glutamine-hydrolysing) (EC 2.1.3.2, 6.3.5.5), encoded by CPA2 [YJR109C] and CPA1 [YOR303W].
- H2O + L-glutamine → ammonium + L-glutamate in the cytoplasm. glutaminase, encoded by SNO3 [YFL060C].
- H2O + L-glutamine → ammonium + L-glutamate in the cytoplasm. glutaminase, encoded by SNO2 [YNL334C].
- ATP + L-glutamine + tRNA(Gln) → AMP + diphosphate + Gln-tRNA(Gln) in the cytoplasm. glutaminyl-tRNA synthetase (EC 6.1.1.18), encoded by GLN4 [YOR168W].
- H2O + L-glutamine + PRPP → 5-phosphoribosylamine + diphosphate + L-glutamate in the cytoplasm. phosphoribosylpyrophosphate amidotransferase (EC 2.4.2.14), encoded by ADE4 [YMR300C].
- D-mannose 6-phosphate → D-mannose 1-phosphate in the cytoplasm. phosphomannomutase (reversible) (EC 5.4.2.8), encoded by SEC53 [YFL045C].
- D-mannose 1-phosphate + GTP + H+ → diphosphate + GDP-alpha-D-mannose in the cytoplasm. mannose-1-phosphate guanylyltransferase (EC 2.7.7.13), encoded by PSA1 [YDL055C].
- GDP-alpha-D-mannose + N,N'-diacetylchitobiosyldiphosphodolichol → beta-D-mannosyldiacetylchitobiosyldiphosphodolichol + GDP + H+ in the cytoplasm. beta-1,4 mannosyltransferase (EC 2.4.1.142), encoded by ALG1 [YBR110W].
- D-mannose 1-phosphate → D-mannose 6-phosphate in the cytoplasm. phosphomannomutase (EC 5.4.2.8), encoded by SEC53 [YFL045C].
- alpha-D-glucosamine 6-phosphate → alpha-D-glucosamine 1-phosphate in the cytoplasm. phosphoglucosamine mutase (reversible) (EC 5.4.2.3), encoded by PCM1 [YEL058W].
- alpha-D-glucosamine 1-phosphate → alpha-D-glucosamine 6-phosphate in the cytoplasm. phosphoglucosamine mutase (EC 5.4.2.3), encoded by PCM1 [YEL058W].
- D-erythrose 4-phosphate + D-xylulose 5-phosphate → D-fructose 6-phosphate + glyceraldehyde 3-phosphate in the cytoplasm. transketolase 2 (EC 2.2.1.1), encoded by TKL1 [YPR074C].
- ATP + sedoheptulose 7-phosphate → ADP + H+ + sedoheptulose 1,7-bisphosphate in the cytoplasm. phosphofructokinase (s7p) (EC 2.7.1.11), encoded by PFK1 [YGR240C] and PFK2 [YMR205C].
- H2O + sedoheptulose 1,7-bisphosphate → phosphate + sedoheptulose 7-phosphate in the cytoplasm. sedoheptulose bisphosphatase (EC 3.1.3.37), encoded by SHB17 [YKR043C].
- ATP + ribose-5-phosphate → AMP + H+ + PRPP in the cytoplasm. phosphoribosylpyrophosphate synthetase (EC 2.7.6.1), encoded by PRS1 [YKL181W] and PRS3 [YHL011C].
- 2 H+ + PRPP + quinolinate → CO2 + diphosphate + nicotinic acid D-ribonucleotide in the cytoplasm. nicotinate-nucleotide diphosphorylase (carboxylating) (EC 2.4.2.19), encoded by BNA6 [YFR047C].
- PRPP + uracil → diphosphate + UMP in the cytoplasm. uracil phosphoribosyltransferase (EC 2.4.2.9), encoded by FUR1 [YHR128W].
- H2O + UMP → phosphate + uridine in the cytoplasm. 5'-nucleotidase (UMP) (EC 3.1.3.-), encoded by PHM8 [YER037W].
- ATP + uridine → ADP + H+ + UMP in the cytoplasm. uridine kinase (ATP:uridine) (EC 2.7.1.48), encoded by DAS2 [YDR020C].
- H2O + UMP → phosphate + uridine in the cytoplasm. 5'-nucleotidase (UMP) (EC 3.1.3.-), encoded by SDT1 [YGL224C].
- ATP + uridine → ADP + H+ + UMP in the cytoplasm. uridine kinase (ATP:uridine) (EC 2.7.1.48), encoded by URK1 [YNR012W].
- ATP + UMP → ADP + UDP in the cytoplasm. UMP kinase (EC 2.7.4.14), encoded by URA6 [YKL024C].
- GTP + uridine → GDP + H+ + UMP in the cytoplasm. uridine kinase (GTP:uridine) (EC 2.7.1.48), encoded by DAS2 [YDR020C].
- GTP + uridine → GDP + H+ + UMP in the cytoplasm. uridine kinase (GTP:uridine) (EC 2.7.1.48), encoded by URK1 [YNR012W].
- phosphate + uridine → alpha-D-ribose 1-phosphate(2-) + uracil in the cytoplasm. pyrimidine-nucleoside phosphorylase (uracil), no gene assigned.
- alpha-D-ribose 1-phosphate(2-) + uracil → phosphate + uridine in the cytoplasm. pyrimidine-nucleoside phosphorylase (uracil) (reversible), no gene assigned.
- H2O + uridine → D-ribose + uracil in the cytoplasm. uridine hydrolase (EC 3.2.2.3), encoded by URH1 [YDR400W].
- ATP + D-ribose → ADP + H+ + ribose-5-phosphate in the cytoplasm. ribokinase (EC 2.7.1.15), encoded by RBK1 [YCR036W].
- ATP + ribose-5-phosphate → AMP + H+ + PRPP in the cytoplasm. phosphoribosylpyrophosphate synthetase (EC 2.7.6.1), encoded by PRS1 [YKL181W] and PRS4 [YBL068W].
- ATP + ribose-5-phosphate → AMP + H+ + PRPP in the cytoplasm. phosphoribosylpyrophosphate synthetase (EC 2.7.6.1), encoded by PRS2 [YER099C] and PRS5 [YOL061W].
- ATP + ribose-5-phosphate → AMP + H+ + PRPP in the cytoplasm. phosphoribosylpyrophosphate synthetase (EC 2.7.6.1), encoded by PRS4 [YBL068W] and PRS5 [YOL061W].
- ribose-5-phosphate → D-ribulose 5-phosphate in the cytoplasm. ribose-5-phosphate isomerase (reversible) (EC 5.3.1.6), encoded by RKI1 [YOR095C].
- ribose-5-phosphate + uracil → H2O + pseudouridine 5'-phosphate in the cytoplasm. yUMP synthetase (EC 5.4.99.-, 5.4.99.25, 5.4.99.44, 5.4.99.45), encoded by DEG1 [YFL001W].
- H2O + pseudouridine 5'-phosphate → ribose-5-phosphate + uracil in the cytoplasm. yUMP synthetase (reversible) (EC 5.4.99.-, 5.4.99.25, 5.4.99.44, 5.4.99.45), encoded by DEG1 [YFL001W].
- ribose-5-phosphate + uracil → H2O + pseudouridine 5'-phosphate in the cytoplasm. yUMP synthetase (EC 5.4.99.-, 5.4.99.25, 5.4.99.44, 5.4.99.45), encoded by PUS2 [YGL063W].
- H2O + pseudouridine 5'-phosphate → ribose-5-phosphate + uracil in the cytoplasm. yUMP synthetase (reversible) (EC 5.4.99.-, 5.4.99.25, 5.4.99.44, 5.4.99.45), encoded by PUS2 [YGL063W].
- ribose-5-phosphate + uracil → H2O + pseudouridine 5'-phosphate in the cytoplasm. yUMP synthetase (EC 5.4.99.-, 5.4.99.25, 5.4.99.44, 5.4.99.45), encoded by PUS4 [YNL292W].
- H2O + pseudouridine 5'-phosphate → ribose-5-phosphate + uracil in the cytoplasm. yUMP synthetase (reversible) (EC 5.4.99.-, 5.4.99.25, 5.4.99.44, 5.4.99.45), encoded by PUS4 [YNL292W].
- ribose-5-phosphate + uracil → H2O + pseudouridine 5'-phosphate in the cytoplasm. yUMP synthetase (EC 5.4.99.-, 5.4.99.25, 5.4.99.44, 5.4.99.45), encoded by PUS1 [YPL212C].
- H2O + pseudouridine 5'-phosphate → ribose-5-phosphate + uracil in the cytoplasm. yUMP synthetase (reversible) (EC 5.4.99.-, 5.4.99.25, 5.4.99.44, 5.4.99.45), encoded by PUS1 [YPL212C].
- adenine + alpha-D-ribose 1-phosphate(2-) → adenosine + phosphate in the cytoplasm. adenosine phosphorylase (reversible) (EC 2.4.2.1), encoded by PNP1 [YLR209C].
- adenosine + ATP → ADP + AMP + H+ in the cytoplasm. adenosine kinase (EC 2.7.1.20), encoded by ADO1 [YJR105W].
- adenosine + phosphate → adenine + alpha-D-ribose 1-phosphate(2-) in the cytoplasm. adenosine phosphorylase (EC 2.4.2.1), encoded by PNP1 [YLR209C].
- ATP + L-valine + tRNA(Val) → AMP + diphosphate + Val-tRNA(Val) in the cytoplasm. valyl-tRNA synthetase (EC 6.1.1.9), encoded by VAS1 [YGR094W].
- CoA + NAD + 3-oxopropanoate → acetyl-CoA + CO2 + NADH in the cytoplasm. 3-Oxopropanoate:NAD+ oxidoreductase (decarboxylating, CoA-acetylating) (EC 1.2.1.-, 1.2.1.18, 1.2.1.27), no gene assigned.
- H+ + 3-oxopropanoate → acetaldehyde + CO2 in the cytoplasm. 3-oxopropanoate carboxy-lyase (EC 4.1.1.-, 4.2.1.155), no gene assigned.
- CoA + H+ + 2-hydroxyglutarate → glyoxylate + H2O + propionyl-CoA in the cytoplasm. seed:rxn00681, no gene assigned.
- glyoxylate + H+ + NADH → NAD + glycolate in the cytoplasm. Glycolate:NAD+ oxidoreductase (reversible) (EC 1.1.1.26), encoded by GOR1 [YNL274C].
- NAD + glycolate → glyoxylate + H+ + NADH in the cytoplasm. Glycolate:NAD+ oxidoreductase (EC 1.1.1.26), encoded by GOR1 [YNL274C].
- glyoxylate + oxaloacetate → 3-oxalomalate(3-) in the cytoplasm. 3-oxalomalate glyoxylate-lyase (oxaloacetate-forming) (reversible) (EC 4.1.3.13), no gene assigned.
- 3-oxalomalate(3-) → glyoxylate + oxaloacetate in the cytoplasm. 3-oxalomalate glyoxylate-lyase (oxaloacetate-forming) (EC 4.1.3.13), no gene assigned.
- glyoxylate + H2O + propionyl-CoA → CoA + H+ + 2-hydroxyglutarate in the cytoplasm. seed:rxn00681 (reversible), no gene assigned.
- glyoxylate + H2O + propionyl-CoA → CoA + H+ + (2R,3S)-3-methylmalate in the cytoplasm. malate/beta-methylmalate synthase (EC 2.3.3.-), no gene assigned.
- NAD + (2R,3S)-3-methylmalate → 2-oxobutanoate + CO2 + NADH in the cytoplasm. (2R,3S)-3-methylmalate:NAD+ oxidoreductase (EC 1.1.1.-, 1.1.1.85), no gene assigned.
- ammonium + oxaloacetate → Threo-3-hydroxy-L-aspartate in the cytoplasm. threo-3-hydroxy-L-aspartate ammonia-lyase (reversible) (EC 4.3.1.16), encoded by SRY1 [YKL218C].
- Threo-3-hydroxy-L-aspartate → ammonium + oxaloacetate in the cytoplasm. threo-3-hydroxy-L-aspartate ammonia-lyase (EC 4.3.1.16), encoded by SRY1 [YKL218C].
- ATP + L-lysine + tRNA(Lys) → AMP + diphosphate + Lys-tRNA(Lys) in the cytoplasm. lysyl-tRNA synthetase (EC 6.1.1.6), encoded by KRS1 [YDR037W].
- ammonium + Benzoate → H2O + Benzamide in the cytoplasm. Acylamide aminohydrolase (reversible) (EC 3.5.1.4), encoded by AMD2 [YDR242W].
- H2O + Benzamide → ammonium + Benzoate in the cytoplasm. Acylamide aminohydrolase (EC 3.5.1.4), encoded by AMD2 [YDR242W].
- 3-methyl-2-oxobutanoate + H+ → CO2 + isobutyraldehyde in the cytoplasm. 3-methyl-2-oxobutanoate decarboxylase (EC 4.1.1.-, 4.1.1.1, 4.1.1.43, 4.1.1.74), encoded by PDC1 [YLR044C].
- 3-methyl-2-oxobutanoate + H+ → CO2 + isobutyraldehyde in the cytoplasm. 3-methyl-2-oxobutanoate decarboxylase (EC 4.1.1.-, 4.1.1.1, 4.1.1.43, 4.1.1.74), encoded by PDC5 [YLR134W].
- 3-phospho-serine + H2O → L-serine + phosphate in the cytoplasm. phosphoserine phosphatase (L-serine) (EC 3.1.3.3), encoded by SER2 [YGR208W].
- L-serine → ammonium + pyruvate in the cytoplasm. L-serine deaminase (EC 4.3.1.17, 4.3.1.19), encoded by CHA1 [YCL064C].
- ATP + L-serine + tRNA(Ser) → AMP + diphosphate + Ser-tRNA(Ser) in the cytoplasm. seryl-tRNA synthetase (EC 6.1.1.11), encoded by SES1 [YDR023W].
- ATP + L-serine + tRNA(Ser) → AMP + diphosphate + Ser-tRNA(Ser) in the cytoplasm. seryl-tRNA synthetase (EC 6.1.1.11), encoded by DIA4 [YHR011W].
- H+ + L-kynurenine + NADPH + oxygen → 3-hydroxy-L-kynurenine + H2O + NADP(+) in the cytoplasm. kynurenine 3-monooxygenase (EC 1.14.13.9), encoded by BNA4 [YBL098W].
- 3-hydroxy-L-kynurenine + H2O → 3-hydroxyanthranilate + H+ + L-alanine in the cytoplasm. 3-hydroxy-L-kynurenine hydrolase (EC 3.7.1.3), encoded by BNA5 [YLR231C].
- 3-hydroxyanthranilate + oxygen → 2-amino-3-carboxymuconate-6-semialdehyde in the cytoplasm. 3-hydroxyanthranilate 3,4-dioxygenase (EC 1.13.11.6), encoded by BNA1 [YJR025C].
- 2-amino-3-carboxymuconate-6-semialdehyde → H+ + H2O + quinolinate in the cytoplasm. spontaneous 2-amino-3-carboxymuconate-6-semialdehyde to quinolinate, no gene assigned.
- ATP + L-isoleucine + tRNA(Ile) → AMP + diphosphate + Ile-tRNA(Ile) in the cytoplasm. isoleucyl-tRNA synthetase (EC 6.1.1.5), encoded by ILS1 [YBL076C].
- 2 glutathione + hydrogen peroxide → glutathione disulfide + 2 H2O in the cytoplasm. glutathione peridoxase (EC 1.11.1.15, 1.11.1.9), encoded by URE2 [YNL229C].
- glutathione disulfide + H+ + NADPH → 2 glutathione + NADP(+) in the cytoplasm. glutathione oxidoreductase (EC 1.8.1.7), encoded by GRX1 [YCL035C] and GLR1 [YPL091W].
- 2 glutathione + hydrogen peroxide → glutathione disulfide + 2 H2O in the cytoplasm. glutathione peridoxase (EC 1.11.1.15, 1.11.1.9), encoded by GPX2 [YBR244W].
- glutathione disulfide + H+ + NADPH → 2 glutathione + NADP(+) in the cytoplasm. glutathione oxidoreductase (EC 1.8.1.7), encoded by GRX3 [YDR098C] and GLR1 [YPL091W].
- 2 glutathione + hydrogen peroxide → glutathione disulfide + 2 H2O in the cytoplasm. glutathione peridoxase (EC 1.11.1.15, 1.11.1.9), encoded by GRX1 [YCL035C].
- glutathione disulfide + H+ + NADPH → 2 glutathione + NADP(+) in the cytoplasm. glutathione oxidoreductase (EC 1.8.1.7), encoded by GRX2 [YDR513W] and GLR1 [YPL091W].
- 2 glutathione + hydrogen peroxide → glutathione disulfide + 2 H2O in the cytoplasm. glutathione peridoxase (EC 1.11.1.15, 1.11.1.9), encoded by GRX2 [YDR513W].
- glutathione disulfide + H+ + NADPH → 2 glutathione + NADP(+) in the cytoplasm. glutathione oxidoreductase (EC 1.8.1.7), encoded by GRX4 [YER174C] and GLR1 [YPL091W].
- 2 glutathione + hydrogen peroxide → glutathione disulfide + 2 H2O in the cytoplasm. glutathione peridoxase (EC 1.11.1.15, 1.11.1.9), encoded by HYR1 [YIR037W].
- glutathione disulfide + ascorbate → 2 glutathione + dehydroascorbate in the cytoplasm. glutathione:dehydroascorbate oxidoreductase (reversible) (EC 2.5.1.18, 1.8.5.1), encoded by ECM4 [YKR076W].
- 2 glutathione + hydrogen peroxide → glutathione disulfide + 2 H2O in the cytoplasm. glutathione peridoxase (EC 1.11.1.15, 1.11.1.9), encoded by GPX1 [YKL026C].
- glutathione + H2O → L-cysteinylglycine + L-glutamate in the cytoplasm. (5-glutamyl)-peptide:amino-acid 5-glutamyltransferase (EC 3.4.-.-), encoded by DUG2 [YBR281C] and DUG3 [YNL191W].
- glutathione → L-cysteinylglycine + 5-oxo-L-proline in the cytoplasm. Glutathione-specific gamma-glutamylcyclotransferase (Gamma-GCG) (EC 4.3.2.-), encoded by GCG1 [YER163C].
- ATP + 2 H2O + 5-oxo-L-proline → ADP + H+ + L-glutamate + phosphate in the cytoplasm. 5-oxo-L-proline amidohydrolase (ATP-hydrolysing) (EC 3.5.2.9), encoded by OXP1 [YKL215C].
- glutathione + RX → HX + R-S-glutathione in the cytoplasm. Glutathione S-transferase 1 (EC 2.5.1.18) (GST-I), encoded by GTO3 [YMR251W].
- HX + R-S-glutathione → glutathione + RX in the cytoplasm. Glutathione S-transferase 1 (EC 2.5.1.18) (GST-I) (reversible), encoded by GTO3 [YMR251W].
- glutathione + RX → HX + R-S-glutathione in the cytoplasm. Glutathione S-transferase 1 (EC 2.5.1.18) (GST-I), encoded by ECM4 [YKR076W].
- HX + R-S-glutathione → glutathione + RX in the cytoplasm. Glutathione S-transferase 1 (EC 2.5.1.18) (GST-I) (reversible), encoded by ECM4 [YKR076W].
- 2 glutathione + dehydroascorbate → glutathione disulfide + ascorbate in the cytoplasm. glutathione:dehydroascorbate oxidoreductase (EC 2.5.1.18, 1.8.5.1), encoded by ECM4 [YKR076W].
- H2O + O-succinyl-L-homoserine → 2-oxobutanoate + ammonium + H+ + succinate in the cytoplasm. O-Succinyl-L-homoserine succinate-lyase (deaminating; 2-oxobutanoate-forming) (EC 2.5.1.48), encoded by HSU1 [YLL058W].
- H2O + O-succinyl-L-homoserine → 2-oxobutanoate + ammonium + H+ + succinate in the cytoplasm. O-Succinyl-L-homoserine succinate-lyase (deaminating; 2-oxobutanoate-forming) (EC 2.5.1.48), encoded by YML082W.
- H2O + L-histidinol phosphate → L-histidinol + phosphate in the cytoplasm. histidinol-phosphatase (EC 3.1.3.15), encoded by HIS2 [YFR025C].
- H2O + L-histidinol + 2 NAD → 3 H+ + L-histidine + 2 NADH in the cytoplasm. histidinol dehydrogenase (EC 1.1.1.23, 3.5.4.19, 3.6.1.31), encoded by HIS4 [YCL030C].
- ATP + L-histidine + tRNA(His) → AMP + diphosphate + His-tRNA(His) in the cytoplasm. histidyl-tRNA synthetase (EC 6.1.1.21), encoded by HTS1 [YPR033C].
- chorismate → prephenate in the cytoplasm. chorismate mutase (EC 5.4.99.5), encoded by ARO7 [YPR060C].
- H+ + prephenate → CO2 + H2O + keto-phenylpyruvate in the cytoplasm. prephenate dehydratase (EC 4.2.1.51), encoded by PHA2 [YNL316C].
- chorismate → 4-hydroxybenzoate + pyruvate in the cytoplasm. chorismate pyruvate lyase, no gene assigned.
- 4-hydroxybenzoate + nonaprenyl diphosphate → diphosphate + nonaprenyl 4-hydroxybenzoate in the cytoplasm. CAAX farnesyltransferase (EC 2.5.1.58), encoded by RAM1 [YDL090C] and RAM2 [YKL019W].
- H2O + phosphoenolpyruvate → 2-phospho-D-glyceric acid in the cytoplasm. enolase (reversible) (EC 4.2.1.11), encoded by ERR2 [YPL281C].
- 2-phospho-D-glyceric acid → H2O + phosphoenolpyruvate in the cytoplasm. enolase (EC 4.2.1.11), encoded by ERR2 [YPL281C].
- H2O + phosphoenolpyruvate → 2-phospho-D-glyceric acid in the cytoplasm. enolase (reversible) (EC 4.2.1.11), encoded by ENO1 [YGR254W].
- 2-phospho-D-glyceric acid → H2O + phosphoenolpyruvate in the cytoplasm. enolase (EC 4.2.1.11), encoded by ENO1 [YGR254W].
- H2O + phosphoenolpyruvate → 2-phospho-D-glyceric acid in the cytoplasm. enolase (reversible) (EC 4.2.1.11), encoded by ENO2 [YHR174W].
- 2-phospho-D-glyceric acid → H2O + phosphoenolpyruvate in the cytoplasm. enolase (EC 4.2.1.11), encoded by ENO2 [YHR174W].
- H2O + phosphoenolpyruvate → 2-phospho-D-glyceric acid in the cytoplasm. enolase (reversible) (EC 4.2.1.11), encoded by ERR3 [YMR323W].
- 2-phospho-D-glyceric acid → H2O + phosphoenolpyruvate in the cytoplasm. enolase (EC 4.2.1.11), encoded by ERR3 [YMR323W].
- H2O + phosphoenolpyruvate → 2-phospho-D-glyceric acid in the cytoplasm. enolase (reversible) (EC 4.2.1.11), encoded by ERR1 [YOR393W].
- 2-phospho-D-glyceric acid → H2O + phosphoenolpyruvate in the cytoplasm. enolase (EC 4.2.1.11), encoded by ERR1 [YOR393W].
- ADP + H+ + phosphoenolpyruvate → ATP + pyruvate in the cytoplasm. pyruvate kinase (EC 2.7.1.40), encoded by CDC19 [YAL038W].
- ADP + H+ + phosphoenolpyruvate → ATP + pyruvate in the cytoplasm. pyruvate kinase (EC 2.7.1.40), encoded by PYK2 [YOR347C].
- 2-phospho-D-glyceric acid → 3-phosphonato-D-glycerate(3-) in the cytoplasm. phosphoglycerate mutase (reversible) (EC 5.4.2.11), encoded by YOR283W.
- 3-phosphonato-D-glycerate(3-) + NAD → 3-phospho-hydroxypyruvate + H+ + NADH in the cytoplasm. phosphoglycerate dehydrogenase (EC 1.1.1.399, 1.1.1.95), encoded by SER3 [YER081W].
- 3-phosphonato-D-glycerate(3-) + NAD → 3-phospho-hydroxypyruvate + H+ + NADH in the cytoplasm. phosphoglycerate dehydrogenase (EC 1.1.1.399, 1.1.1.95), encoded by SER33 [YIL074C].
- 3-phosphonato-D-glycerate(3-) + ATP → 1,3-bisphospho-D-glycerate + ADP in the cytoplasm. phosphoglycerate kinase (reversible) (EC 2.7.2.3), encoded by PGK1 [YCR012W].
- 1,3-bisphospho-D-glycerate + ADP → 3-phosphonato-D-glycerate(3-) + ATP in the cytoplasm. phosphoglycerate kinase (EC 2.7.2.3), encoded by PGK1 [YCR012W].
- 3-phosphonato-D-glycerate(3-) → 2-phospho-D-glyceric acid in the cytoplasm. phosphoglycerate mutase (EC 5.4.2.11), encoded by YOR283W.
- 2-phospho-D-glyceric acid → 3-phosphonato-D-glycerate(3-) in the cytoplasm. phosphoglycerate mutase (reversible) (EC 5.4.2.11), encoded by GPM1 [YKL152C].
- 3-phosphonato-D-glycerate(3-) → 2-phospho-D-glyceric acid in the cytoplasm. phosphoglycerate mutase (EC 5.4.2.11), encoded by GPM1 [YKL152C].
- ATP + L-leucine + tRNA(Leu) → AMP + diphosphate + Leu-tRNA(Leu) in the cytoplasm. leucyl-tRNA synthetase (EC 6.1.1.4), encoded by CDC60 [YPL160W].
- 5'-adenylyl sulfate + phosphate → ADP + H+ + sulphate in the cytoplasm. sulfate adenylyltransferase (ADP) (EC 2.7.7.5), encoded by APA1 [YCL050C].
- 3.04e-05 iron(2+) + 0.00363 potassium + 0.00397 sodium + 0.02 sulphate + 0.00129 chloride + 0.00273 Mn(2+) + 0.000748 Zn(2+) + 0.000217 Ca(2+) + 0.00124254 Mg(2+) + 0.000659 Cu2(+) → ion in the cytoplasm. ion pseudoreaction, no gene assigned.
- sulphate + thiosulfate → H2O + trithionate in the cytoplasm. trithionate thiosulfohydrolase (reversible) (EC 3.12.1.1), no gene assigned.
- H2O + trithionate → sulphate + thiosulfate in the cytoplasm. trithionate thiosulfohydrolase (EC 3.12.1.1), no gene assigned.
- NAD + xylitol → D-xylulose + H+ + NADH in the cytoplasm. xylitol dehydrogenase (D-xyulose-forming) (EC 1.1.1.9), encoded by XYL2 [YLR070C].
- ATP + D-xylulose → ADP + D-xylulose 5-phosphate + H+ in the cytoplasm. xylulokinase (EC 2.7.1.17), encoded by XKS1 [YGR194C].
- ATP + shikimate → 3-phosphoshikimic acid + ADP + H+ in the cytoplasm. shikimate kinase (EC 1.1.1.25, 2.5.1.19, 2.7.1.71, 4.2.1.10, 4.2.3.4), encoded by ARO1 [YDR127W].
- H2O + pyridoxamine 5'-phosphate → phosphate + pyridoxamine in the cytoplasm. pyridoxamine phosphatase, no gene assigned.
- ATP + pyridoxal → ADP + H+ + pyridoxal 5'-phosphate in the cytoplasm. pyridoxal kinase, encoded by BUD17 [YNR027W].
- H+ + NADPH + pyridoxal → NADP(+) + pyridoxine in the cytoplasm. Pyridoxine:NADP+ 4-oxidoreductase (reversible) (EC 1.1.1.65), encoded by YPR127W.
- oxygen + pyridoxine → hydrogen peroxide + pyridoxal in the cytoplasm. pyridoxine oxidase (EC 1.4.3.5), encoded by PDX3 [YBR035C].
- ATP + pyridoxine → ADP + H+ + pyridoxine 5'-phosphate in the cytoplasm. pyridoxine kinase (EC 2.7.1.35), encoded by BUD16 [YEL029C].
- oxygen + pyridoxine 5'-phosphate → hydrogen peroxide + pyridoxal 5'-phosphate in the cytoplasm. pyridoxine 5'-phosphate oxidase (EC 1.4.3.5), encoded by PDX3 [YBR035C].
- (S)-3-methyl-2-oxopentanoate + H+ → 2-methylbutanal + CO2 in the cytoplasm. 3-methyl-2-oxopentanoate decarboxylase (EC 4.1.1.-, 4.1.1.1, 4.1.1.43, 4.1.1.74), encoded by PDC6 [YGR087C].
- (S)-3-methyl-2-oxopentanoate + H+ → 2-methylbutanal + CO2 in the cytoplasm. 3-methyl-2-oxopentanoate decarboxylase (EC 4.1.1.-, 4.1.1.1, 4.1.1.43, 4.1.1.74), encoded by PDC1 [YLR044C].
- (S)-3-methyl-2-oxopentanoate + H+ → 2-methylbutanal + CO2 in the cytoplasm. 3-methyl-2-oxopentanoate decarboxylase (EC 4.1.1.-, 4.1.1.1, 4.1.1.43, 4.1.1.74), encoded by PDC5 [YLR134W].
- 5,10-methylenetetrahydrofolate + NAD → 5,10-methenyl-THF + NADH in the cytoplasm. methylenetetrahydrofolate dehydrogenase (NAD) (EC 1.5.1.15), encoded by MTD1 [YKR080W].
- D-erythro-1-(imidazol-4-yl)glycerol 3-phosphate → 3-(imidazol-4-yl)-2-oxopropyl dihydrogen phosphate + H2O in the cytoplasm. imidazoleglycerol-phosphate dehydratase (EC 4.2.1.19), encoded by HIS3 [YOR202W].
- ATP + L-arginine + tRNA(Arg) → AMP + Arg-tRNA(Arg) + diphosphate in the cytoplasm. arginyl-tRNA synthetase (EC 6.1.1.19), encoded by YDR341C.
- Arg-tRNA(Arg) + generic protein → H+ + tRNA(Arg) + L-Arginyl-protein in the cytoplasm. L-arginyl-tRNA(Arg):protein arginyltransferase (EC 2.3.2.8), encoded by ATE1 [YGL017W].
- H+ + tRNA(Arg) + L-Arginyl-protein → Arg-tRNA(Arg) + generic protein in the cytoplasm. L-arginyl-tRNA(Arg):protein arginyltransferase (reversible) (EC 2.3.2.8), encoded by ATE1 [YGL017W].
- ATP + L-tryptophan + tRNA(Trp) → AMP + diphosphate + Trp-tRNA(Trp) in the cytoplasm. tryptophanyl-tRNA synthetase (EC 6.1.1.2), encoded by WRS1 [YOL097C].
- H+ + tRNA(Tyr) + D-tyrosine → H2O + D-tyrosyl-tRNA(Tyr) in the cytoplasm. D-aminoacyl-tRNA deacylase (DTD) (EC 3.1.1.96) (D-tyrosyl-tRNA(Tyr) deacylase) (Gly-tRNA(Ala) deacylase) (EC 3.1.1.-) (reversible), encoded by DTD1 [YDL219W].
- H2O + D-tyrosyl-tRNA(Tyr) → H+ + tRNA(Tyr) + D-tyrosine in the cytoplasm. D-aminoacyl-tRNA deacylase (DTD) (EC 3.1.1.96) (D-tyrosyl-tRNA(Tyr) deacylase) (Gly-tRNA(Ala) deacylase) (EC 3.1.1.-), encoded by DTD1 [YDL219W].
- 7,8-diaminononanoate + ATP + CO2 → ADP + dethiobiotin + 3 H+ + phosphate in the cytoplasm. dethiobiotin synthase (EC 6.3.3.3), encoded by BIO4 [YNR057C].
- dethiobiotin + polysulphur → biotin + 2 H+ in the cytoplasm. biotin synthase (EC 2.8.1.6), encoded by BIO2 [YGR286C].
- biotin + 2 H+ → dethiobiotin + polysulphur in the cytoplasm. biotin synthase (reversible) (EC 2.8.1.6), encoded by BIO2 [YGR286C].
- ADP + dethiobiotin + 3 H+ + phosphate → 7,8-diaminononanoate + ATP + CO2 in the cytoplasm. dethiobiotin synthase (reversible) (EC 6.3.3.3), encoded by BIO4 [YNR057C].
- ATP + biotin + H+ → biotinyl-5'-AMP + diphosphate in the cytoplasm. biotin-[acetyl-CoA-carboxylase] ligase (EC 6.3.4.-, 6.3.4.10, 6.3.4.11, 6.3.4.15, 6.3.4.9), encoded by BPL1 [YDL141W].
- S-methyl-5-thio-alpha-D-ribose 1-phosphate → S-methyl-5-thio-D-ribulose 1-phosphate in the cytoplasm. 5-methylthioribose-1-phosphate isomerase, encoded by MRI1 [YPR118W].